Lipopolysaccharide biosynthesis in Pseudomonas aeruginosa
Subsystem of Pseudomonas_aeruginosa_W36662_SEED_model (liaochen1988/Source_code_for_Pseudomonas_Metabolomics_Paper), a genome-scale metabolic model of Pseudomonas aeruginosa. It holds 18 reactions and 15 genes.
The model file names no subsystems; reactions are grouped by the subsystem or pathway that their identifiers have in BiGG, VMH, KEGG or MetaCyc, so a group may be only a fragment of its pathway.

1. phosphoenolpyruvate D arabinose 5 phosphate C 1 carboxyvinyltransferase phosphate hydrolysing 2 carboxy 2 oxoethyl forming (rxn02331_c0), EC 2.5.1.55, 4.1.2.16
   H2O + Phosphoenolpyruvate + D-Arabinose5-phosphate → Phosphate + 3-Deoxy-D-manno-octulosonate8-phosphate  (cytosol_0)
   Genes: fig|287.6637.peg.1555

2. 3-Deoxy-D-manno-octulosonate-8-phosphate 8-phosphohydrolase (rxn02404_c0), EC 3.1.3.45
   H2O + 3-Deoxy-D-manno-octulosonate8-phosphate → Phosphate + KDO  (cytosol_0)
   Genes: fig|287.6637.peg.5199

3. CTP:3-deoxy-D-manno-octulosonate cytidylyltransferase (rxn02405_c0), EC 2.7.7.38
   CTP + KDO → PPi + H+ + CMP-KDO  (cytosol_0)
   Genes: (fig|287.6637.peg.3853 or fig|287.6637.peg.4469) or (fig|287.6637.peg.1540 or fig|287.6637.peg.3156)

4. CMP 3 deoxy D manno oct 2 ulosonate lipid IVA 3 deoxy D manno oct 2 ulosonate transferase (rxn03182_c0), EC 2.4.99.12
   Lipid IV(A) + CMP-KDO → H+ + KDO-lipid IV(A) + CMP  (cytosol_0)
   Genes: unknown gene

5. CMP 3 deoxy D manno oct 2 ulosonate KDO lipid IVA 3 deoxy D manno oct 2 ulosonate transferase (rxn03439_c0), EC 2.4.99.13
   CMP-KDO + KDO-lipid IV(A) → CMP + H+ + kdo2-lipid iva  (cytosol_0)
   Genes: unknown gene

6. Endotoxin Synthesis (lauroyl transferase) (rxn06865_c0), EC 2.3.1.-, 2.3.1.241
   kdo2-lipid iva + Dodecanoyl-ACP → Lauroyl-KDO2-lipid IV(A) + ACP  (cytosol_0)
   Genes: fig|287.6637.peg.1952 or fig|287.6637.peg.11

7. Endotoxin Synthesis (myristoyl transferase) (rxn06848_c0), EC 2.3.1.-
   Myristoyl-ACP + Lauroyl-KDO2-lipid IV(A) → kdo2-lipid a + ACP  (cytosol_0)
   Genes: unknown gene

8. 3 Hydroxytetradecanoly acyl carrier protein UDP N acetyl glucosamine 3 O 3 hydroxytetradecanoyltransferase (rxn06729_c0), EC 2.3.1.129
   UDP-N-acetylglucosamine + H+ + HMA → UDP-3-O-(beta-hydroxymyristoyl)-N-acetylglucosamine + ACP  (cytosol_0)
   Genes: fig|287.6637.peg.1547

9. UDP 3 O 3R 3 hydroxymyristoyl N acetylglucosamine amidohydrolase (rxn03146_c0), EC 3.5.1.108
   H2O + UDP-3-O-(beta-hydroxymyristoyl)-N-acetylglucosamine ⇌ Acetate + UDP-3-O-(beta-hydroxymyristoyl)-D-glucosamine  (cytosol_0)
   Genes: fig|287.6637.peg.5146

10. 3R 3 hydroxymyristoyl acyl carrier protein UDP 3 O 3R 3 hydroxymyristoyl alpha D glucosamine N acetyltransferase (rxn06723_c0), EC 2.3.1.191
   UDP-3-O-(beta-hydroxymyristoyl)-D-glucosamine + HMA → UDP-2,3-bis(3-hydroxytetradecanoyl)glucosamine + ACP  (cytosol_0)
   Genes: fig|287.6637.peg.1545

11. UDP 2 3 bis3 hydroxytetradecanoylglucosamine 2 3 bis 3 hydroxytetradecanoyl alpha D glucosaminyl 1 phosphate 2 3 bis3 hydroxytetradecanoyl glucosaminyltransferase (rxn03159_c0), EC 2.4.1.182
   UDP-2,3-bis(3-hydroxytetradecanoyl)glucosamine + Lipid X ⇌ UDP + Lipid A disaccharide  (cytosol_0)
   Genes: fig|287.6637.peg.1548

12. ATP 2 3 2 3 tetrakis3 hydroxytetradecanoyl D glucosaminyl beta D 1 6 glucosaminyl alpha phosphate 4 O phosphotransferase (rxn03181_c0), EC 2.7.1.130
   ATP + Lipid A disaccharide ⇌ ADP + H+ + Lipid IV(A)  (cytosol_0)
   Genes: fig|287.6637.peg.3855

13. UDP 2 3 bis3R 3 hydroxymyristoyl alpha D glucosamine 2 3 bis3R 3 hydroxymyristoyl beta D glucosaminyl 1 phosphate phosphohydrolase (rxn03130_c0), EC 3.6.1.54
   H2O + UDP-2,3-bis(3-hydroxytetradecanoyl)glucosamine → 2 H+ + UMP + Lipid X  (cytosol_0)
   Genes: fig|287.6637.peg.2338

14. D glycero beta D manno heptose 7 phosphate aldose ketose isomerase (rxn03917_c0), EC 5.3.1.28
   Sedoheptulose7-phosphate → D-Glycero-D-manno-heptose7-phosphate  (cytosol_0)
   Genes: unknown gene

15. ATP D glycero beta D manno heptose 7 phosphate 1 phosphotransferase (rxn03918_c0), EC 2.7.1.167
   ATP + D-Glycero-D-manno-heptose7-phosphate → H+ + ADP + D-Glycero-D-manno-heptose1-7-bisphosphate  (cytosol_0)
   Genes: unknown gene

16. D glycero beta D manno heptose 1 7 bisphosphate 7 phosphohydrolase (rxn03919_c0), EC 3.1.3.82
   D-Glycero-D-manno-heptose1-7-bisphosphate + H2O → Phosphate + D-Glycero-D-manno-heptose1-phosphate  (cytosol_0)
   Genes: unknown gene

17. ATP D glycero beta D manno heptose 1 phosphate adenylyltransferase (rxn03916_c0), EC 2.7.7.70
   ATP + D-Glycero-D-manno-heptose1-phosphate → ADP-D-glycero-D-manno-heptose + PPi  (cytosol_0)
   Genes: unknown gene

18. ADP-D-glycero-D-manno-heptose 6-epimerase (rxn03511_c0), EC 5.1.3.20
   ADP-D-glycero-D-manno-heptose ⇌ ADP-L-glycero-D-manno-heptose  (cytosol_0)
   Genes: fig|287.6637.peg.1850